One subsystem of 0349f526-7816-4a7d-9967-1f75dd9ff00a (blhansen/GEM_method_review), a genome-scale metabolic model of an organism or community that the file does not name: 89 reactions and 18 genes.
The model file names no subsystems; reactions are grouped by the subsystem or pathway that their identifiers have in BiGG, VMH, KEGG or MetaCyc, so a group may be only a fragment of its pathway.

reaction | equation | compartment | EC | gene rule | PMID
Biosynthesis of steroids Enzyme catalyzed | 4alpha-methylzymosterol + S-adenosyl-L-homocysteine + H+ <=> S-adenosyl-L-methionine + zymosterol | endoplasmic reticulum | - | - | -
5-glutamyl-10FTHF transport, mitochondrial | 10-formyltetrahydrofolate-[Glu](5) [mitochondrion] => 10-formyltetrahydrofolate-[Glu](5) [cytoplasm] | several | - | - | -
6-glutamyl-10FTHF transport, mitochondrial | 10-formyltetrahydrofolate-[Glu](6) [mitochondrion] => 10-formyltetrahydrofolate-[Glu](6) [cytoplasm] | several | - | - | -
7-glutamyl-10FTHF transport, mitochondrial | 10-formyltetrahydrofolate-[Glu](7) [mitochondrion] => 10-formyltetrahydrofolate-[Glu](7) [cytoplasm] | several | - | - | -
10-Formyltetrahydrofolate mitochondrial transport via diffusion | 10-formyltetrahydrofolate(2-) [cytoplasm] <=> 10-formyltetrahydrofolate(2-) [mitochondrion] | several | - | - | -
cysteinesulfinate-aspartate mitochondrial shuttle | 3-sulfino-L-alanine(1-) [mitochondrion] + L-aspartate(1-) [cytoplasm] <=> 3-sulfino-L-alanine(1-) [cytoplasm] + L-aspartate(1-) [mitochondrion] | several | - | HGNC:10982 or HGNC:10983 | -
4-methyl-2-oxopentanoate mitochondrial transport  via proton symport | 4-methyl-2-oxopentanoate [cytoplasm] + H+ [cytoplasm] => 4-methyl-2-oxopentanoate [mitochondrion] + H+ [mitochondrion] | several | - | - | -
5-glutamyl-THF transport,m mitochondrial | pentaglutamyl folate (THF) [mitochondrion] => pentaglutamyl folate (THF) [cytoplasm] | several | - | - | -
6-glutamyl-DHF transport,m mitochondrial | hexaglutamyl folate (DHF) [mitochondrion] => hexaglutamyl folate (DHF) [cytoplasm] | several | - | - | -
6-glutamyl-THF transport,m mitochondrial | hexaglutamyl folate (THF) [mitochondrion] => hexaglutamyl folate (THF) [cytoplasm] | several | - | - | -
7-glutamyl-DHF transport,m mitochondrial | heptaglutamyl folate (DHF) [mitochondrion] => heptaglutamyl folate (DHF) [cytoplasm] | several | - | - | -
7-glutamyl-THF transport,m mitochondrial | heptaglutamyl folate (THF) [mitochondrion] => heptaglutamyl folate (THF) [cytoplasm] | several | - | - | -
acetate mitochondrial transport via proton symport | acetate [cytoplasm] + H+ [cytoplasm] <=> acetate [mitochondrion] + H+ [mitochondrion] | several | - | - | -
adenosine facilated transport in mitochondria | adenosine [cytoplasm] <=> adenosine [mitochondrion] | several | - | HGNC:11003 | -
ADP/ATP transporter, mitochondrial | ADP(3-) [cytoplasm] + ATP(4-) [mitochondrion] => ADP(3-) [mitochondrion] + ATP(4-) [cytoplasm] | several | 2.7.4.6 | HGNC:10990 or HGNC:10991 or HGNC:10992 | -
Beta-alanine reversible mitochondrial transport (diffusion) | beta-alanine [cytoplasm] <=> beta-alanine [mitochondrion] | several | - | - | -
cholesterol intracellular transport | cholesterol [endoplasmic reticulum] <=> cholesterol [mitochondrion] | several | - | - | -
CO2 transport (diffusion), mitochondrial | CO2 [cytoplasm] <=> CO2 [mitochondrion] | several | - | - | -
cytidine facilated transport in mitochondria | cytidine [cytoplasm] <=> cytidine [mitochondrion] | several | - | HGNC:11003 | -
deoyguanosine transport in mitochondria | 2'-deoxyguanosine [cytoplasm] <=> 2'-deoxyguanosine [mitochondrion] | several | - | - | -
dihydrofolate reversible mitochondrial transport | dihydrofolate(2-) [cytoplasm] <=> dihydrofolate(2-) [mitochondrion] | several | - | - | -
dCDP transport via dTDP antiport | dCDP(3-) [cytoplasm] + dTDP(3-) [mitochondrion] => dCDP(3-) [mitochondrion] + dTDP(3-) [cytoplasm] | several | - | - | -
dCDP transport via dADP antiport | dADP(3-) [mitochondrion] + dCDP(3-) [cytoplasm] => dADP(3-) [cytoplasm] + dCDP(3-) [mitochondrion] | several | - | - | -
dGDP transport via dTDP antiport | dGDP(2-) [cytoplasm] + dTDP(3-) [mitochondrion] => dGDP(2-) [mitochondrion] + dTDP(3-) [cytoplasm] | several | - | - | -
iron (II) transport | iron(2+) [cytoplasm] + H+ [cytoplasm] => iron(2+) [mitochondrion] + H+ [mitochondrion] | several | - | - | -
Fumarate:sulfite antiport, mitochondrial | fumarate(2-) [cytoplasm] + hydrogensulfite [mitochondrion] <=> fumarate(2-) [mitochondrion] + hydrogensulfite [cytoplasm] | several | - | HGNC:10980 | -
fumarate transport, mitochondrial | fumarate(2-) [cytoplasm] + phosphate [mitochondrion] <=> fumarate(2-) [mitochondrion] + phosphate [cytoplasm] | several | - | HGNC:10980 | -
Mitochondrial Carrier (MC) TCDB:2.A.29.2.2 | fumarate(2-) [cytoplasm] + (S)-malate(2-) [mitochondrion] <=> fumarate(2-) [mitochondrion] + (S)-malate(2-) [cytoplasm] | several | - | - | -
citrate transport, mitochondrial | citrate(3-) [cytoplasm] + (S)-malate(2-) [mitochondrion] <=> citrate(3-) [mitochondrion] + (S)-malate(2-) [cytoplasm] | several | - | HGNC:10979 | -
citrate transport, mitochondrial | citrate(3-) [cytoplasm] + phosphoenolpyruvate [mitochondrion] <=> citrate(3-) [mitochondrion] + phosphoenolpyruvate [cytoplasm] | several | - | HGNC:10979 | -
Mitochondrial Carrier (MC) TCDB:2.A.29.7.2 | citrate(3-) [cytoplasm] + succinate(2-) [mitochondrion] <=> citrate(3-) [mitochondrion] + succinate(2-) [cytoplasm] | several | - | HGNC:10979 | -
Mitochondrial Carrier (MC) TCDB:2.A.29.7.2 | cis-aconitate(3-) [cytoplasm] + citrate(3-) [mitochondrion] <=> cis-aconitate(3-) [mitochondrion] + citrate(3-) [cytoplasm] | several | - | HGNC:10979 | -
Mitochondrial Carrier (MC) TCDB:2.A.29.7.2 | cis-aconitate(3-) [cytoplasm] + isocitrate(3-) [mitochondrion] <=> cis-aconitate(3-) [mitochondrion] + isocitrate(3-) [cytoplasm] | several | - | HGNC:10979 | -
Mitochondrial Carrier (MC) TCDB:2.A.29.7.2 | cis-aconitate(3-) [mitochondrion] + 2-oxoglutarate(2-) [cytoplasm] <=> cis-aconitate(3-) [cytoplasm] + 2-oxoglutarate(2-) [mitochondrion] | several | - | HGNC:10979 | -
Mitochondrial Carrier (MC) TCDB:2.A.29.7.2 | cis-aconitate(3-) [mitochondrion] + succinate(2-) [cytoplasm] <=> cis-aconitate(3-) [cytoplasm] + succinate(2-) [mitochondrion] | several | - | HGNC:10979 | -
Mitochondrial Carrier (MC) TCDB:2.A.29.7.2 | cis-aconitate(3-) [mitochondrion] + (S)-malate(2-) [cytoplasm] <=> cis-aconitate(3-) [cytoplasm] + (S)-malate(2-) [mitochondrion] | several | - | HGNC:10979 | -
Mitochondrial Carrier (MC) TCDB:2.A.29.7.2 | cis-aconitate(3-) [mitochondrion] + oxalate(2-) [cytoplasm] <=> cis-aconitate(3-) [cytoplasm] + oxalate(2-) [mitochondrion] | several | - | HGNC:10979 | -
Mitochondrial Carrier (MC) TCDB:2.A.29.7.2 | cis-aconitate(3-) [cytoplasm] + 2-oxoglutarate(2-) [mitochondrion] + H+ [cytoplasm] => cis-aconitate(3-) [mitochondrion] + 2-oxoglutarate(2-) [cytoplasm] + H+ [mitochondrion] | several | - | HGNC:10979 | -
Mitochondrial Carrier (MC) TCDB:2.A.29.7.2 | cis-aconitate(3-) [mitochondrion] + phosphoenolpyruvate [cytoplasm] => cis-aconitate(3-) [cytoplasm] + phosphoenolpyruvate [mitochondrion] | several | - | HGNC:10979 | -
Mitochondrial Carrier (MC) TCDB:2.A.29.7.2 | cis-aconitate(3-) [cytoplasm] + H+ [cytoplasm] + succinate(2-) [mitochondrion] => cis-aconitate(3-) [mitochondrion] + H+ [mitochondrion] + succinate(2-) [cytoplasm] | several | - | HGNC:10979 | -
Mitochondrial Carrier (MC) TCDB:2.A.29.2.2 | hydrogensulfite [mitochondrion] + succinate(2-) [cytoplasm] <=> hydrogensulfite [cytoplasm] + succinate(2-) [mitochondrion] | several | - | HGNC:10980 | -
Malate:sulfite antiport, mitochondrial | (S)-malate(2-) [cytoplasm] + hydrogensulfite [mitochondrion] <=> (S)-malate(2-) [mitochondrion] + hydrogensulfite [cytoplasm] | several | - | HGNC:10980 | -
malate transport, mitochondrial | (S)-malate(2-) [cytoplasm] + phosphate [mitochondrion] <=> (S)-malate(2-) [mitochondrion] + phosphate [cytoplasm] | several | - | HGNC:10980 | -
Mitochondrial Carrier (MC) TCDB:2.A.29.7.2 | H+ [cytoplasm] + isocitrate(3-) [cytoplasm] + (S)-malate(2-) [mitochondrion] => H+ [mitochondrion] + isocitrate(3-) [mitochondrion] + (S)-malate(2-) [cytoplasm] | several | - | HGNC:10979 | -
Mitochondrial Carrier (MC) TCDB:2.A.29.7.2 | isocitrate(3-) [mitochondrion] + succinate(2-) [cytoplasm] <=> isocitrate(3-) [cytoplasm] + succinate(2-) [mitochondrion] | several | - | HGNC:10979 | -
Mitochondrial Carrier (MC) TCDB:2.A.29.7.2 | isocitrate(3-) [mitochondrion] + oxalate(2-) [cytoplasm] <=> isocitrate(3-) [cytoplasm] + oxalate(2-) [mitochondrion] | several | - | HGNC:10979 | -
Mitochondrial Carrier (MC) TCDB:2.A.29.7.2 | 2-oxoglutarate(2-) [mitochondrion] + H+ [cytoplasm] + isocitrate(3-) [cytoplasm] => 2-oxoglutarate(2-) [cytoplasm] + H+ [mitochondrion] + isocitrate(3-) [mitochondrion] | several | - | HGNC:10979 | -
Mitochondrial Carrier (MC) TCDB:2.A.29.2.7 | 2-oxoglutarate(2-) [cytoplasm] + phosphate [mitochondrion] => 2-oxoglutarate(2-) [mitochondrion] + phosphate [cytoplasm] | several | - | HGNC:10980 | -
Mitochondrial Carrier (MC) TCDB:2.A.29.7.2 | 2-oxoglutarate(2-) [mitochondrion] + citrate(3-) [cytoplasm] + H+ [cytoplasm] => 2-oxoglutarate(2-) [cytoplasm] + citrate(3-) [mitochondrion] + H+ [mitochondrion] | several | - | HGNC:10979 | -
Mitochondrial Carrier (MC) TCDB:2.A.29.7.2 | citrate(3-) [mitochondrion] + oxalate(2-) [cytoplasm] <=> citrate(3-) [cytoplasm] + oxalate(2-) [mitochondrion] | several | - | HGNC:10979 | -
Mitochondrial Carrier (MC) TCDB:2.A.29.7.2 | citrate(3-) [cytoplasm] + H+ [cytoplasm] + succinate(2-) [mitochondrion] => citrate(3-) [mitochondrion] + H+ [mitochondrion] + succinate(2-) [cytoplasm] | several | - | HGNC:10979 | -
Mitochondrial Carrier (MC) TCDB:2.A.29.7.2 | citrate(3-) [cytoplasm] + H+ [cytoplasm] + oxalate(2-) [mitochondrion] => citrate(3-) [mitochondrion] + H+ [mitochondrion] + oxalate(2-) [cytoplasm] | several | - | HGNC:10979 | -
Mitochondrial Carrier (MC) TCDB:2.A.29.2.7 | oxalate(2-) [cytoplasm] + phosphate [mitochondrion] <=> oxalate(2-) [mitochondrion] + phosphate [cytoplasm] | several | - | HGNC:10980 | -
Mitochondrial Carrier (MC) TCDB:2.A.29.7.2 | H+ [cytoplasm] + isocitrate(3-) [cytoplasm] + oxalate(2-) [mitochondrion] => H+ [mitochondrion] + isocitrate(3-) [mitochondrion] + oxalate(2-) [cytoplasm] | several | - | HGNC:10979 | -
Mitochondrial Carrier (MC) TCDB:2.A.29.7.2 | isocitrate(3-) [mitochondrion] + phosphoenolpyruvate [cytoplasm] => isocitrate(3-) [cytoplasm] + phosphoenolpyruvate [mitochondrion] | several | - | HGNC:10979 | -
Mitochondrial Carrier (MC) TCDB:2.A.29.7.2 | H+ [cytoplasm] + isocitrate(3-) [cytoplasm] + succinate(2-) [mitochondrion] => H+ [mitochondrion] + isocitrate(3-) [mitochondrion] + succinate(2-) [cytoplasm] | several | - | HGNC:10979 | -
Mitochondrial Carrier (MC) TCDB:2.A.29.7.2 | cis-aconitate(3-) [cytoplasm] + H+ [cytoplasm] + oxalate(2-) [mitochondrion] => cis-aconitate(3-) [mitochondrion] + H+ [mitochondrion] + oxalate(2-) [cytoplasm] | several | - | HGNC:10979 | -
Mitochondrial Carrier (MC) TCDB:2.A.29.7.2 | cis-aconitate(3-) [cytoplasm] + H+ [cytoplasm] + (S)-malate(2-) [mitochondrion] => cis-aconitate(3-) [mitochondrion] + H+ [mitochondrion] + (S)-malate(2-) [cytoplasm] | several | - | HGNC:10979 | -
glyoxylate transport, mitochondrial | glyoxylate [cytoplasm] <=> glyoxylate [mitochondrion] | several | - | - | -
glycerol transport | glycerol [cytoplasm] <=> glycerol [mitochondrion] | several | - | - | -
glycine passive transport to mitochondria | glycine [cytoplasm] <=> glycine [mitochondrion] | several | - | - | -
guanosine facilated transport in mitochondria | guanosine [cytoplasm] <=> guanosine [mitochondrion] | several | - | HGNC:11003 | -
hydrogen peroxide mitochondrial transport | hydrogen peroxide [cytoplasm] => hydrogen peroxide [mitochondrion] | several | - | - | -
Hydroxymethylglutaryl-CoA reversible mitochondrial transport | (3S)-3-hydroxy-3-methylglutaryl-CoA [cytoplasm] <=> (3S)-3-hydroxy-3-methylglutaryl-CoA [mitochondrion] | several | - | - | -
Uncoupling protein | H+ [mitochondrial intermembrane space] => H+ [mitochondrion] | several | - | HGNC:10984 or HGNC:12517 or HGNC:12518 or HGNC:12519 or HGNC:21065 | -
inosine facilated transport in mitochondria | inosine [cytoplasm] <=> inosine [mitochondrion] | several | - | HGNC:11003 | -
Lysine mitochondrial transport via ornithine carrier | H+ [mitochondrion] + L-lysinium(1+) [cytoplasm] <=> H+ [cytoplasm] + L-lysinium(1+) [mitochondrion] | several | - | HGNC:10985 or HGNC:22921 | -
superoxide anion transport via diffusion (mitochondria) | superoxide [cytoplasm] <=> superoxide [mitochondrion] | several | - | - | -
O2 transport (diffusion) | dioxygen [cytoplasm] <=> dioxygen [mitochondrion] | several | - | - | -
octanoyl(n-C8:0)-CoA transport | octanoyl-CoA(4-) [cytoplasm] => octanoyl-CoA(4-) [mitochondrion] | several | - | - | -
Heme transport to cytosol | ferroheme b [mitochondrion] <=> ferroheme b [cytoplasm] | several | - | - | -
phosphate transporter, mitochondrial | H+ [cytoplasm] + phosphate [cytoplasm] => H+ [mitochondrion] + phosphate [mitochondrion] | several | - | HGNC:10989 | -
L-proline transport, mitochondrial | L-proline [cytoplasm] <=> L-proline [mitochondrion] | several | - | - | -
Facilitated diffusion | L-glutamate(1-) [mitochondrion] + L-proline [cytoplasm] <=> L-glutamate(1-) [cytoplasm] + L-proline [mitochondrion] | several | - | - | -
5,6,7,8-Tetrahydrofolate transport, diffusion, mitochondrial | (6S)-5,6,7,8-tetrahydrofolate(2-) [cytoplasm] <=> (6S)-5,6,7,8-tetrahydrofolate(2-) [mitochondrion] | several | - | - | -
thymd transport | thymidine [cytoplasm] <=> thymidine [mitochondrion] | several | - | HGNC:11003 | -
uridine facilated transport in mitochondria | uridine [cytoplasm] <=> uridine [mitochondrion] | several | - | HGNC:11003 | -
27 hydroxy cholesterol transport | 26-hydroxycholesterol [endoplasmic reticulum] <=> 26-hydroxycholesterol [mitochondrion] | several | - | - | -
Mitochondrial Carrier (MC) TCDB:2.A.29.21.1 | GDP(3-) [mitochondrion] + GTP(4-) [cytoplasm] <=> GDP(3-) [cytoplasm] + GTP(4-) [mitochondrion] | several | - | HGNC:10992 | -
Postulated transport reaction | 3-phosphonato-D-glycerate(3-) [mitochondrion] => 3-phosphonato-D-glycerate(3-) [cytoplasm] | several | - | - | -
Free diffusion | Acetone [mitochondrion] <=> Acetone [extracellular space] | several | - | - | -
Facilitated diffusion | dGMP(2-) [mitochondrion] => dGMP(2-) [cytoplasm] | several | - | - | -
Facilitated diffusion | dTMP(2-) [cytoplasm] <=> dTMP(2-) [mitochondrion] | several | - | - | -
Active transport | acetoacetate [cytoplasm] + pyruvate [mitochondrion] <=> acetoacetate [mitochondrion] + pyruvate [cytoplasm] | several | - | - | -
Mitochondrial Carrier (MC) TCDB:2.A.29.8.3 | (R)-carnitine [mitochondrion] + O-propanoylcarnitine [cytoplasm] => (R)-carnitine [cytoplasm] + O-propanoylcarnitine [mitochondrion] | several | - | HGNC:1421 | -
Facilitated diffusion | C20:4 carnitine [peroxisome] + (R)-carnitine [cytoplasm] => C20:4 carnitine [cytoplasm] + (R)-carnitine [peroxisome] | several | - | - | -
Major Facilitator(MFS) TCDB:2.A.1.4.7 | sn-glycerol 3-phosphate(2-) [cytoplasm] + phosphate [mitochondrion] => sn-glycerol 3-phosphate(2-) [mitochondrion] + phosphate [cytoplasm] | several | - | HGNC:11024 | -
Postulated transport reaction | L-allysine [cytoplasm] + L-2-aminoadipate(1-) [mitochondrion] <=> L-allysine [mitochondrion] + L-2-aminoadipate(1-) [cytoplasm] | several | - | - | -
diphopshate transporter, mitochondrial | diphosphate(3-) [cytoplasm] <=> diphosphate(3-) [mitochondrion] | several | - | - | -

Subsystem: Transport, Mitochondrial